AGORA2 Pseudomonas aeruginosa NCMG1179: Glycine, serine, alanine, and threonine metabolism
Organism: Pseudomonas aeruginosa NCMG1179
25 reactions and 63 genes.
Reactions are grouped by the subsystem they have in other AGORA2 strains.

1. aspartate kinase, irreversible (ASPKi)
   L-aspartate + ATP -> 4-Phospho-L-aspartate + ADP  (cytoplasm)
   Genes: 1078464.3.1140.peg

2. aspartate-semialdehyde dehydrogenase (ASAD), EC 1.2.1.11
   L-Aspartate 4-semialdehyde + Nicotinamide adenine dinucleotide phosphate + hydrogenphosphate <-> 4-Phospho-L-aspartate + proton + Nicotinamide adenine dinucleotide phosphate - reduced  (cytoplasm)
   Genes: 1078464.3.3677_2.peg or 1078464.3.3872_2.peg

3. Choline sulfate sulfohydrolase (CHOLSH), EC 3.1.6.6
   Choline sulfate + Water -> Choline + proton + sulfate  (cytoplasm)
   Genes: WP_003097323.1 or NCGM1179_RS24455

4. choline dehydrogenase (CHOLD), EC 1.1.1.-, 1.1.1.1
   Choline + Nicotinamide adenine dinucleotide -> betaine aldehyde + proton + Nicotinamide adenine dinucleotide - reduced  (cytoplasm)
   Genes: WP_003136284.1 or WP_003159433.1 or NCGM1179_RS25655 or WP_003120574.1 or NCGM1179_RS13000 or NCGM1179_RS26590 or WP_029610137.1 or NCGM1179_RS12390 or NCGM1179_RS13970 or NCGM1179_RS08050 or NCGM1179_RS25370 or NCGM1179_RS13615 or WP_003113628.1

5. betaine-aldehyde dehydrogenase (BETALDHx), EC 1.2.1.8
   betaine aldehyde + Water + Nicotinamide adenine dinucleotide -> glycine betaine + 2 proton + Nicotinamide adenine dinucleotide - reduced  (cytoplasm)
   Genes: NCGM1179_RS25650

6. betaine-aldehyde dehydrogenase (BETALDHy), EC 1.2.1.8
   betaine aldehyde + Water + Nicotinamide adenine dinucleotide phosphate -> glycine betaine + 2 proton + Nicotinamide adenine dinucleotide phosphate - reduced  (cytoplasm)
   Genes: NCGM1179_RS25650

7. Creatine amidinohydrolase (CREADNH)
   creatine + Water <-> Sarcosine + Urea  (cytoplasm)
   Genes: NCGM1179_RS09400

8. sarcosine oxidase (SARCOX), EC 1.5.3.1
   Water + O2 + Sarcosine -> formaldehyde + Glycine + Hydrogen peroxide  (cytoplasm)
   Genes: NCGM1179_RS25415 and NCGM1179_RS25425

9. glycine-cleavage complex (GCCa), EC 1.4.4.2
   Glycine + proton + Lipoylprotein -> S-Aminomethyldihydrolipoylprotein + Carbon dioxide  (cytoplasm)
   Genes: NCGM1179_RS26455 or NCGM1179_RS14860 or WP_003160464.1 or WP_003161238.1

10. glycine cleavage complex (GCCb), EC 2.1.2.10
   S-Aminomethyldihydrolipoylprotein + 5,6,7,8-Tetrahydrofolate -> Dihydrolipolprotein + 5,10-Methylenetetrahydrofolate + Ammonium  (cytoplasm)
   Genes: ((NCGM1179_RS14840 or NCGM1179_RS26445) and (NCGM1179_RS14865 or NCGM1179_RS26450)) or WP_003159681.1 or NCGM1179_RS06290

11. glycine-cleavage complex (GCCc), EC 1.8.1.4
   Dihydrolipolprotein + Nicotinamide adenine dinucleotide -> proton + Lipoylprotein + Nicotinamide adenine dinucleotide - reduced  (cytoplasm)
   Genes: NCGM1179_RS28470 or WP_003101580.1 or ((NCGM1179_RS14865 or NCGM1179_RS26450) and (NCGM1179_RS14860 or NCGM1179_RS26455)) or (unknown gene and (NCGM1179_RS14865 or NCGM1179_RS26450) and unknown gene)

12. Glycine Hydroxymethyltransferase, Reversible (GHMT2r), EC 2.1.2.1
   L-serine + 5,6,7,8-Tetrahydrofolate <-> Glycine + Water + 5,10-Methylenetetrahydrofolate  (cytoplasm)
   Genes: 1078464.3.2884.peg or 1078464.3.4978.peg or 1078464.3.5833.peg

13. Threonine Aldolase (THRAr), EC 4.1.2.5
   L-threonine <-> Acetaldehyde + Glycine  (cytoplasm)
   Genes: 1078464.3.1138.peg or 1078464.3.4980.peg

14. glycerate dehydrogenase (GLYD), EC 1.1.1.29
   proton + 3-hydroxypyruvate + Nicotinamide adenine dinucleotide - reduced <-> D-glycerate + Nicotinamide adenine dinucleotide  (cytoplasm)
   Genes: NCGM1179_RS02235 or NCGM1179_RS02235 or NCGM1179_RS29590 or WP_003146034.1 or NCGM1179_RS02235

15. Glycerate dehydrogenase (NADP) (GLYDy), EC 1.1.1.79, 1.1.1.81
   proton + 3-hydroxypyruvate + Nicotinamide adenine dinucleotide phosphate - reduced <-> D-glycerate + Nicotinamide adenine dinucleotide phosphate  (cytoplasm)
   Genes: NCGM1179_RS02235 or NCGM1179_RS02235

16. homoserine dehydrogenase (NADH) (HSDx), EC 1.1.1.3
   L-homoserine + Nicotinamide adenine dinucleotide <-> L-Aspartate 4-semialdehyde + proton + Nicotinamide adenine dinucleotide - reduced  (cytoplasm)
   Genes: 1078464.3.552.peg

17. homoserine dehydrogenase (NADPH) (HSDy), EC 1.1.1.3
   L-homoserine + Nicotinamide adenine dinucleotide phosphate <-> L-Aspartate 4-semialdehyde + proton + Nicotinamide adenine dinucleotide phosphate - reduced  (cytoplasm)
   Genes: 1078464.3.552.peg

18. O-carbamoyl-L-serine ammonia-lyase (decarboxylating; pyruvate-forming) (OCSERAL)
   Water + proton + O-Carbamoyl-L-serine <-> Carbon dioxide + 2 Ammonium + Pyruvate  (cytoplasm)
   Genes: WP_023090976.1 or WP_023102039.1

19. 3-Phospho-D-glycerateNAD+ 2-oxidoreductase (PGCDr), EC 1.1.1.95
   3-Phospho-D-glycerate + Nicotinamide adenine dinucleotide <-> 3-phosphonatooxypyruvate(3-) + proton + Nicotinamide adenine dinucleotide - reduced  (cytoplasm)
   Genes: 1078464.3.5805.peg

20. Phosphoserine Transaminase (PSERT), EC 2.6.1.52
   3-phosphonatooxypyruvate(3-) + L-glutamate -> 2-Oxoglutarate + O-Phospho-L-serine  (cytoplasm)
   Genes: 1078464.3.3724_2.peg

21. Phosphoserine Phosphatase (L-Serine) (PSP_L), EC 3.1.3.3
   Water + O-Phospho-L-serine -> hydrogenphosphate + L-serine  (cytoplasm)
   Genes: 1078464.3.1449_4.peg or 1078464.3.1508_4.peg or 1078464.3.2146_4.peg or 1078464.3.3810_4.peg or 1078464.3.4443_4.peg or 1078464.3.4842_4.peg or 1078464.3.5104_4.peg or 1078464.3.5448_4.peg

22. L-Serine hydro-lyase (adding homocysteine) (CYSTS2)
   Hydrogen sulfide + L-serine -> L-cysteine + Water  (cytoplasm)
   Genes: WP_003160915.1 or NCGM1179_RS22410

23. d_Serine deaminase (SERD_D), EC 4.3.1.18
   D-serine -> Ammonium + Pyruvate  (cytoplasm)
   Genes: NCGM1179_RS20165 or WP_003119632.1

24. Threonine Synthase (THRS), EC 4.2.3.1
   Water + O-phosphonato-L-homoserine(2-) -> hydrogenphosphate + L-threonine  (cytoplasm)
   Genes: 1078464.3.553.peg

25. L-Threonine Deaminase (THRD_L), EC 4.3.1.19
   L-threonine -> 2-Oxobutanoate + Ammonium  (cytoplasm)
   Genes: 1078464.3.1083_1.peg or 1078464.3.1699_3.peg or 1078464.3.4448_3.peg